A KEGG organism pathway
Organism: Legionella micdadei (Prokaryotes > Bacteria > other Gammaproteobacteria > Legionella) (part 2 of 6)
Genes are placed on KEGG's reference pathway by orthology. The organism may not use every step.

## Reaction sequence 8
Step 2: 4-Methyl-2-oxopentanoate + Enzyme N6-(lipoyl)lysine => [Dihydrolipoyllysine-residue (2-methylpropanoyl)transferase] S-(3-methylbutanoyl)dihydrolipoyllysine. 4-Methyl-2-oxopentanoate + Thiamin diphosphate <=> 3-Methyl-1-hydroxybutyl-ThPP + CO2 (R07601, EC 1.2.4.4). Catalysed by 2-oxoisovalerate dehydrogenase E1 component subunit alpha: LMI_1479; 2-oxoisovalerate dehydrogenase E1 component subunit beta: pdhB (LMI_1478); 2-oxoisovalerate dehydrogenase E1 component: LMI_0355. Then: 3-Methyl-1-hydroxybutyl-ThPP + Enzyme N6-(lipoyl)lysine <=> [Dihydrolipoyllysine-residue (2-methylpropanoyl)transferase] S-(3-methylbutanoyl)dihydrolipoyllysine + Thiamin diphosphate (R07602, EC 1.2.4.4). Catalysed by 2-oxoisovalerate dehydrogenase E1 component subunit alpha: LMI_1479; 2-oxoisovalerate dehydrogenase E1 component subunit beta: pdhB; 2-oxoisovalerate dehydrogenase E1 component: LMI_0355.
Step 3: [Dihydrolipoyllysine-residue (2-methylpropanoyl)transferase] S-(3-methylbutanoyl)dihydrolipoyllysine <=> 3-Methylbutanoyl-CoA + Enzyme N6-(dihydrolipoyl)lysine. 3-Methylbutanoyl-CoA + Enzyme N6-(dihydrolipoyl)lysine <=> CoA + [Dihydrolipoyllysine-residue (2-methylpropanoyl)transferase] S-(3-methylbutanoyl)dihydrolipoyllysine (R04097, EC 2.3.1.168). Catalysed by 2-oxoisovalerate dehydrogenase E2 component (dihydrolipoyl transacylase): LMI_1477.
Step 4: Enzyme N6-(dihydrolipoyl)lysine <=> Enzyme N6-(lipoyl)lysine. Reaction R07618 (lpdA), as in step 6 of reaction sequence 3.
Step 5: From the product of step 3: 3-Methylbutanoyl-CoA <=> 3-Methylcrotonyl-CoA. 3-Methylbutanoyl-CoA + FAD <=> 3-Methylcrotonyl-CoA + FADH2 (R04095, EC 1.3.8.4). Catalysed by isovaleryl-CoA dehydrogenase: IVD (LMI_0967).
Step 6: 3-Methylcrotonyl-CoA <=> 3-Methylglutaconyl-CoA. ATP + 3-Methylcrotonyl-CoA + HCO3- <=> ADP + Orthophosphate + 3-Methylglutaconyl-CoA (R04138, EC 6.4.1.4). Catalysed by 3-methylcrotonyl-CoA carboxylase alpha subunit: MCCC (LMI_0962); 3-methylcrotonyl-CoA carboxylase beta subunit: Mccc (LMI_0964).
Step 7: 3-Methylglutaconyl-CoA <=> (S)-3-Hydroxy-3-methylglutaryl-CoA. (S)-3-Hydroxy-3-methylglutaryl-CoA <=> 3-Methylglutaconyl-CoA + H2O (R02085, EC 4.2.1.18). Catalysed by methylglutaconyl-CoA hydratase: LMI_0963.
Step 8: (S)-3-Hydroxy-3-methylglutaryl-CoA <=> Acetoacetate. (S)-3-Hydroxy-3-methylglutaryl-CoA <=> Acetyl-CoA + Acetoacetate (R01360, EC 4.1.3.4). Catalysed by hydroxymethylglutaryl-CoA lyase: Hmgcl (LMI_0961).

## Reaction sequence 9
Step 1: Chorismate <=> 4-Hydroxybenzoate. 4-Hydroxybenzoate + Pyruvate <=> Chorismate (R01302, EC 4.1.3.40). Catalysed by chorismate lyase: ubiC (LMI_1798).
Step 2: 4-Hydroxybenzoate + all-trans-Polyprenyl diphosphate <=> 4-Hydroxy-3-polyprenylbenzoate. all-trans-Polyprenyl diphosphate + 4-Hydroxybenzoate <=> 4-Hydroxy-3-polyprenylbenzoate + Diphosphate (R05000, EC 2.5.1.39). Catalysed by 4-hydroxybenzoate polyprenyltransferase: ubiA (LMI_1797).
Step 3: 4-Hydroxy-3-polyprenylbenzoate <=> 2-Polyprenylphenol. 2-Polyprenylphenol + CO2 <=> 4-Hydroxy-3-polyprenylbenzoate (R04985, EC 4.1.1.98). Catalysed by 4-hydroxy-3-polyprenylbenzoate decarboxylase: ubiD (LMI_3136); flavin prenyltransferase: LMI_0138.
Step 4: 2-Polyprenylphenol <=> 2-Polyprenyl-6-hydroxyphenol. 2-Polyprenylphenol + NADPH + H+ + Oxygen <=> 2-Polyprenyl-6-hydroxyphenol + NADP+ + H2O (R08768, EC 1.14.13.240). Catalysed by 2-polyprenylphenol 6-hydroxylase: visC (LMI_0048).
Step 5: 2-Polyprenyl-6-hydroxyphenol <=> 2-Polyprenyl-6-methoxyphenol. 2-Polyprenyl-6-hydroxyphenol + S-Adenosyl-L-methionine <=> 2-Polyprenyl-6-methoxyphenol + S-Adenosyl-L-homocysteine (R08769, EC 2.1.1.222). Catalysed by 2-polyprenyl-6-hydroxyphenyl methylase / 3-demethylubiquinone-9 3-methyltransferase: ubiG (LMI_1885).
Step 6: 2-Polyprenyl-6-methoxyphenol <=> 2-Methoxy-6-all-trans-polyprenyl-1,4-benzoquinol. 2-Polyprenyl-6-methoxyphenol + Oxygen <=> 2-Methoxy-6-all-trans-polyprenyl-1,4-benzoquinol + H2O (R12658, EC 1.14.13.-). Catalysed by 2-octaprenyl-6-methoxyphenol hydroxylase: LMI_0047.
Step 7: 2-Methoxy-6-all-trans-polyprenyl-1,4-benzoquinol <=> 5-Methoxy-2-methyl-3-(all-trans-polyprenyl)benzene-1,4-diol. S-Adenosyl-L-methionine + 2-Methoxy-6-all-trans-polyprenyl-1,4-benzoquinol <=> S-Adenosyl-L-homocysteine + 5-Methoxy-2-methyl-3-(all-trans-polyprenyl)benzene-1,4-diol (R09737, EC 2.1.1.201). Catalysed by demethylmenaquinone methyltransferase / 2-methoxy-6-polyprenyl-1,4-benzoquinol methylase: ubiE (LMI_0079).
Step 8: 5-Methoxy-2-methyl-3-(all-trans-polyprenyl)benzene-1,4-diol <=> 3-Demethylubiquinol. 5-Methoxy-2-methyl-3-(all-trans-polyprenyl)benzene-1,4-diol + Reduced acceptor + Oxygen <=> 3-Demethylubiquinol + Acceptor + H2O (R12067, EC 1.14.99.60). Catalysed by 3-demethoxyubiquinol 3-hydroxylase: coq (LMI_0029).
Step 9: 3-Demethylubiquinol <=> Ubiquinol. S-Adenosyl-L-methionine + 3-Demethylubiquinol <=> S-Adenosyl-L-homocysteine + Ubiquinol (R12657, EC 2.1.1.64). Catalysed by 2-polyprenyl-6-hydroxyphenyl methylase / 3-demethylubiquinone-9 3-methyltransferase: ubiG.

## Reaction sequence 10
Step 1: ADP <=> dADP. dADP + Thioredoxin disulfide + H2O <=> Thioredoxin + ADP (R02017, EC 1.17.4.1). Catalysed by ribonucleoside-diphosphate reductase alpha chain: nrdA (LMI_1116); ribonucleoside-diphosphate reductase beta chain: nrdB (LMI_1115).
Step 2: dADP <=> dATP. ATP + dADP <=> ADP + dATP (R01137, EC 2.7.4.6). Catalysed by nucleoside-diphosphate kinase: ndk (LMI_1489).
Step 3: New starting compound: GDP <=> dGDP. dGDP + Thioredoxin disulfide + H2O <=> GDP + Thioredoxin (R02019, EC 1.17.4.1). Catalysed by ribonucleoside-diphosphate reductase alpha chain: nrdA; ribonucleoside-diphosphate reductase beta chain: nrdB.
Step 4: dGDP <=> dGTP. ATP + dGDP <=> ADP + dGTP (R01857, EC 2.7.4.6). Catalysed by nucleoside-diphosphate kinase: ndk.
Step 5: New starting compound: CDP <=> dCDP. dCDP + Thioredoxin disulfide + H2O <=> Thioredoxin + CDP (R02024, EC 1.17.4.1). Catalysed by ribonucleoside-diphosphate reductase alpha chain: nrdA; ribonucleoside-diphosphate reductase beta chain: nrdB.
Step 6: dCDP <=> dCTP. ATP + dCDP <=> ADP + dCTP (R02326, EC 2.7.4.6). Catalysed by nucleoside-diphosphate kinase: ndk.
Step 7: New starting compound: UDP <=> dUDP. dUDP + Thioredoxin disulfide + H2O <=> Thioredoxin + UDP (R02018, EC 1.17.4.1). Catalysed by ribonucleoside-diphosphate reductase alpha chain: nrdA; ribonucleoside-diphosphate reductase beta chain: nrdB.
Step 8: dUDP <=> dUTP. ATP + dUDP <=> ADP + dUTP (R02331, EC 2.7.4.6). Catalysed by nucleoside-diphosphate kinase: ndk.

## Reaction sequence 11
Step 1: GTP <=> Formamidopyrimidine nucleoside triphosphate. GTP + H2O <=> Formamidopyrimidine nucleoside triphosphate (R00428, EC 3.5.4.16). Catalysed by GTP cyclohydrolase IA: folE (LMI_0258).
Step 2: Formamidopyrimidine nucleoside triphosphate <=> 2,5-Diaminopyrimidine nucleoside triphosphate. Formamidopyrimidine nucleoside triphosphate + H2O <=> 2,5-Diaminopyrimidine nucleoside triphosphate + Formate (R05046, EC 3.5.4.16). Catalysed by GTP cyclohydrolase IA: folE.
Step 3: 2,5-Diaminopyrimidine nucleoside triphosphate <=> 2,5-Diamino-6-(5'-triphosphoryl-3',4'-trihydroxy-2'-oxopentyl)-amino-4-oxopyrimidine (R05048, EC 3.5.4.16). Catalysed by GTP cyclohydrolase IA: folE.
Step 4: 2,5-Diamino-6-(5'-triphosphoryl-3',4'-trihydroxy-2'-oxopentyl)-amino-4-oxopyrimidine <=> 7,8-Dihydroneopterin 3'-triphosphate. 7,8-Dihydroneopterin 3'-triphosphate + H2O <=> 2,5-Diamino-6-(5'-triphosphoryl-3',4'-trihydroxy-2'-oxopentyl)-amino-4-oxopyrimidine (R04639, EC 3.5.4.16). Catalysed by GTP cyclohydrolase IA: folE.
Step 5: 7,8-Dihydroneopterin 3'-triphosphate <=> 6-Carboxy-5,6,7,8-tetrahydropterin. 7,8-Dihydroneopterin 3'-triphosphate + H2O <=> 6-Carboxy-5,6,7,8-tetrahydropterin + Acetaldehyde + Triphosphate (R09959, EC 4.1.2.50). Catalysed by 6-pyruvoyltetrahydropterin/6-carboxytetrahydropterin synthase: LMI_0149.
Step 6: 6-Carboxy-5,6,7,8-tetrahydropterin <=> 7-Carboxy-7-carbaguanine. 6-Carboxy-5,6,7,8-tetrahydropterin <=> 7-Carboxy-7-carbaguanine + Ammonia (R10002, EC 4.3.99.3). Catalysed by 7-carboxy-7-deazaguanine synthase: LMI_2747.
Step 7: 7-Carboxy-7-carbaguanine <=> 7-Cyano-7-carbaguanine. 2 ATP + Ammonia + 7-Carboxy-7-carbaguanine <=> 2 AMP + 2 Diphosphate + 7-Cyano-7-carbaguanine (R09978, EC 6.3.4.20). Catalysed by 7-cyano-7-deazaguanine synthase: queC (LMI_0111).
Step 8: 7-Cyano-7-carbaguanine <=> 7-Aminomethyl-7-carbaguanine. 7-Aminomethyl-7-carbaguanine + 2 NADP+ <=> 7-Cyano-7-carbaguanine + 2 NADPH + 2 H+ (R07605, EC 1.7.1.13). Catalysed by 7-cyano-7-deazaguanine reductase: LMI_0676.

## Reaction sequence 12
Step 1: Phosphoenolpyruvate + D-Erythrose 4-phosphate <=> 2-Dehydro-3-deoxy-D-arabino-heptonate 7-phosphate. Phosphoenolpyruvate + D-Erythrose 4-phosphate + H2O <=> 2-Dehydro-3-deoxy-D-arabino-heptonate 7-phosphate + Orthophosphate (R01826, EC 2.5.1.54). Catalysed by 3-deoxy-7-phosphoheptulonate synthase: aro (LMI_2662).
Step 2: 2-Dehydro-3-deoxy-D-arabino-heptonate 7-phosphate <=> 3-Dehydroquinate. 2-Dehydro-3-deoxy-D-arabino-heptonate 7-phosphate <=> 3-Dehydroquinate + Orthophosphate (R03083, EC 4.2.3.4). Catalysed by 3-dehydroquinate synthase: aroB (LMI_1185).
Step 3: 3-Dehydroquinate <=> 3-Dehydroshikimate. 3-Dehydroquinate <=> 3-Dehydroshikimate + H2O (R03084, EC 4.2.1.10). Catalysed by 3-dehydroquinate dehydratase II: aroQ (LMI_0805).
Step 4: 3-Dehydroshikimate <=> Shikimate. Shikimate + NADP+ <=> 3-Dehydroshikimate + NADPH + H+ (R02413, EC 1.1.1.25). Catalysed by shikimate dehydrogenase: aroE (LMI_0217).
Step 5: Shikimate <=> Shikimate 3-phosphate. ATP + Shikimate <=> ADP + Shikimate 3-phosphate (R02412, EC 2.7.1.71). Catalysed by shikimate kinase: aroK (LMI_1184).
Step 6: Shikimate 3-phosphate <=> 5-O-(1-Carboxyvinyl)-3-phosphoshikimate. Phosphoenolpyruvate + Shikimate 3-phosphate <=> Orthophosphate + 5-O-(1-Carboxyvinyl)-3-phosphoshikimate (R03460, EC 2.5.1.19). Catalysed by 3-phosphoshikimate 1-carboxyvinyltransferase: aroA (LMI_1810).
Step 7: 5-O-(1-Carboxyvinyl)-3-phosphoshikimate <=> Chorismate. 5-O-(1-Carboxyvinyl)-3-phosphoshikimate <=> Chorismate + Orthophosphate (R01714, EC 4.2.3.5). Catalysed by chorismate synthase: aroC (LMI_2615).

## Reaction sequence 13
Step 1: D-Fructose 6-phosphate <=> D-Glucosamine 6-phosphate. L-Glutamine + D-Fructose 6-phosphate <=> L-Glutamate + D-Glucosamine 6-phosphate (R00768, EC 2.6.1.16). Catalysed by glutamine---fructose-6-phosphate transaminase (isomerizing): glmS (LMI_0176).
Step 2: D-Glucosamine 6-phosphate <=> alpha-D-Glucosamine 1-phosphate. alpha-D-Glucosamine 1-phosphate <=> D-Glucosamine 6-phosphate (R02060, EC 5.4.2.10). Catalysed by phosphoglucosamine mutase: glmM (LMI_0230).
Step 3: alpha-D-Glucosamine 1-phosphate <=> N-Acetyl-alpha-D-glucosamine 1-phosphate. Acetyl-CoA + alpha-D-Glucosamine 1-phosphate <=> CoA + N-Acetyl-alpha-D-glucosamine 1-phosphate (R05332, EC 2.3.1.157). Catalysed by bifunctional UDP-N-acetylglucosamine pyrophosphorylase / glucosamine-1-phosphate N-acetyltransferase: glmU (LMI_0122).
Step 4: N-Acetyl-alpha-D-glucosamine 1-phosphate <=> UDP-N-acetyl-alpha-D-glucosamine. UTP + N-Acetyl-alpha-D-glucosamine 1-phosphate <=> Diphosphate + UDP-N-acetyl-alpha-D-glucosamine (R00416, EC 2.7.7.23). Catalysed by bifunctional UDP-N-acetylglucosamine pyrophosphorylase / glucosamine-1-phosphate N-acetyltransferase: glmU.
Step 5: UDP-N-acetyl-alpha-D-glucosamine <=> UDP-N-acetyl-3-(1-carboxyvinyl)-D-glucosamine. Phosphoenolpyruvate + UDP-N-acetyl-alpha-D-glucosamine <=> UDP-N-acetyl-3-(1-carboxyvinyl)-D-glucosamine + Orthophosphate (R00660, EC 2.5.1.7). Catalysed by UDP-N-acetylglucosamine 1-carboxyvinyltransferase: murA (LMI_1241).
Step 6: UDP-N-acetyl-3-(1-carboxyvinyl)-D-glucosamine <=> UDP-N-acetylmuramate. UDP-N-acetylmuramate + NAD+ <=> UDP-N-acetyl-3-(1-carboxyvinyl)-D-glucosamine + NADH + H+ (R03191, EC 1.3.1.98). Catalysed by UDP-N-acetylmuramate dehydrogenase: murB (LMI_0321). Alternatively: UDP-N-acetylmuramate + NADP+ <=> UDP-N-acetyl-3-(1-carboxyvinyl)-D-glucosamine + NADPH + H+ (R03192, EC 1.3.1.98). Catalysed by UDP-N-acetylmuramate dehydrogenase: murB.

## Reaction sequence 14 (genes listed for only part of it)
Step 1: Oxaloacetate + Propanoyl-CoA <=> 2-Methylcitrate. 2-Methylcitrate + CoA <=> Propanoyl-CoA + Oxaloacetate + H2O (R00931, EC 2.3.3.5). Catalysed by 2-methylcitrate synthase: prpC.
Step 2: 2-Methylcitrate <=> 2-Methyl-trans-aconitate. Reaction R11263. No gene is listed for this step.
Step 3: 2-Methyl-trans-aconitate <=> (Z)-But-2-ene-1,2,3-tricarboxylate. Reaction R11264. No gene is listed for this step.
  Alternative to steps 2-3: 2-Methylcitrate <=> (Z)-But-2-ene-1,2,3-tricarboxylate. 2-Methylcitrate <=> (Z)-But-2-ene-1,2,3-tricarboxylate + H2O (R04424, EC 4.2.1.79). Catalysed by 2-methylcitrate dehydratase: prpD (LMI_1512).
Step 4: (Z)-But-2-ene-1,2,3-tricarboxylate <=> (2S,3R)-3-Hydroxybutane-1,2,3-tricarboxylate. (2S,3R)-3-Hydroxybutane-1,2,3-tricarboxylate <=> (Z)-But-2-ene-1,2,3-tricarboxylate + H2O (R04425, EC 4.2.1.99). Catalysed by aconitate hydratase A / 2-methylisocitrate dehydratase: LMI_1562, acn.
Step 5: (2S,3R)-3-Hydroxybutane-1,2,3-tricarboxylate <=> Succinate. (2S,3R)-3-Hydroxybutane-1,2,3-tricarboxylate <=> Pyruvate + Succinate (R00409, EC 4.1.3.30). Catalysed by isocitrate/methylisocitrate lyase: aceA (LMI_1712); methylisocitrate lyase: prpB (LMI_1510).
Step 6: Succinate <=> Fumarate. Reaction R02164 (sdhA, sdhB, sdhC, sdhD), as in step 8 of reaction sequence 3.
Step 7: Fumarate <=> (S)-Malate. Reaction R01082 (fumC), as in step 9 of reaction sequence 3.
Step 8: (S)-Malate <=> Oxaloacetate. Reaction R00342 (mdh), as in step 10 of reaction sequence 3.

## Reaction sequence 15
Step 1: Chorismate <=> Anthranilate. Chorismate + Ammonia <=> Anthranilate + Pyruvate + H2O (R00985, EC 4.1.3.27). Catalysed by anthranilate synthase component II: pabA (LMI_1229); anthranilate synthase: trpE(G (LMI_1921). Alternatively: Chorismate + L-Glutamine <=> Anthranilate + Pyruvate + L-Glutamate (R00986, EC 4.1.3.27). Catalysed by anthranilate synthase component II: pabA; anthranilate synthase: trpE(G.
Step 2: Anthranilate <=> N-(5-Phospho-D-ribosyl)anthranilate. N-(5-Phospho-D-ribosyl)anthranilate + Diphosphate <=> Anthranilate + 5-Phospho-alpha-D-ribose 1-diphosphate (R01073, EC 2.4.2.18). Catalysed by anthranilate phosphoribosyltransferase: trpD (LMI_1228).
Step 3: N-(5-Phospho-D-ribosyl)anthranilate <=> 1-(2-Carboxyphenylamino)-1-deoxy-D-ribulose 5-phosphate (R03509, EC 5.3.1.24). Catalysed by phosphoribosylanthranilate isomerase: trpF (LMI_1852).
Step 4: 1-(2-Carboxyphenylamino)-1-deoxy-D-ribulose 5-phosphate <=> Indoleglycerol phosphate. 1-(2-Carboxyphenylamino)-1-deoxy-D-ribulose 5-phosphate <=> Indoleglycerol phosphate + CO2 + H2O (R03508, EC 4.1.1.48). Catalysed by indole-3-glycerol phosphate synthase: trpC (LMI_1227).
Step 5: Indoleglycerol phosphate <=> L-Tryptophan. L-Serine + Indoleglycerol phosphate <=> L-Tryptophan + D-Glyceraldehyde 3-phosphate + H2O (R02722, EC 4.2.1.20). Catalysed by tryptophan synthase alpha chain: trpA (LMI_1850); tryptophan synthase beta chain: trpB (LMI_1851).

## Reaction sequence 16
Step 1: Acetyl-CoA + Oxaloacetate <=> Citrate. Reaction R00351 (gltA, prpC), as in step 1 of reaction sequence 3.
Step 2: Citrate <=> cis-Aconitate. Reaction R01325 (LMI_1562, acn), as in step 2 of reaction sequence 3.
Step 3: cis-Aconitate <=> Isocitrate. Reaction R01900 (LMI_1562, acn), as in step 2 of reaction sequence 3.
Step 4: Isocitrate <=> Glyoxylate. Isocitrate <=> Succinate + Glyoxylate (R00479, EC 4.1.3.1). Catalysed by isocitrate/methylisocitrate lyase: aceA.
Step 5: Acetyl-CoA + Glyoxylate <=> (S)-Malate. (S)-Malate + CoA <=> Acetyl-CoA + H2O + Glyoxylate (R00472, EC 2.3.3.9). Catalysed by malate synthase: mls (LMI_1713).
Step 6: (S)-Malate <=> Oxaloacetate. Reaction R00342 (mdh), as in step 10 of reaction sequence 3.

## Reaction sequence 17
Step 1: Glycerone phosphate <=> D-Glyceraldehyde 3-phosphate. D-Glyceraldehyde 3-phosphate <=> Glycerone phosphate (R01015, EC 5.3.1.1). Catalysed by triosephosphate isomerase (TIM): tpi (LMI_0231).
Step 2: D-Glyceraldehyde 3-phosphate <=> 3-Phospho-D-glyceroyl phosphate. D-Glyceraldehyde 3-phosphate + Orthophosphate + NAD+ <=> 3-Phospho-D-glyceroyl phosphate + NADH + H+ (R01061, EC 1.2.1.12). Catalysed by glyceraldehyde 3-phosphate dehydrogenase (phosphorylating): epd (LMI_2985).
Step 3: 3-Phospho-D-glyceroyl phosphate <=> 3-Phospho-D-glycerate. ATP + 3-Phospho-D-glycerate <=> ADP + 3-Phospho-D-glyceroyl phosphate (R01512, EC 2.7.2.3). Catalysed by phosphoglycerate kinase: pgk (LMI_2986).
Step 4: 3-Phospho-D-glycerate <=> 2-Phospho-D-glycerate. 2-Phospho-D-glycerate <=> 3-Phospho-D-glycerate (R01518, EC 5.4.2.12). Catalysed by 2,3-bisphosphoglycerate-independent phosphoglycerate mutase: gpmI (LMI_0837).
Step 5: 2-Phospho-D-glycerate <=> Phosphoenolpyruvate. 2-Phospho-D-glycerate <=> Phosphoenolpyruvate + H2O (R00658, EC 4.2.1.11). Catalysed by enolase 1/2/3: eno (LMI_2752).
Step 6: Phosphoenolpyruvate <=> Pyruvate. ATP + Pyruvate <=> ADP + Phosphoenolpyruvate (R00200, EC 2.7.1.40). Catalysed by pyruvate kinase: pykA (LMI_2987).

## Reaction sequence 18
Step 1: UDP <=> dUDP. Reaction R02018 (nrdA, nrdB), as in step 7 of reaction sequence 10.
Step 2: dUDP <=> dUTP. Reaction R02331 (ndk), as in step 8 of reaction sequence 10.
Step 3: dUTP <=> dUMP. dUTP + H2O <=> dUMP + Diphosphate (R02100, EC 3.6.1.23). Catalysed by dUTP diphosphatase: dut (LMI_0644).
Step 4: dUMP <=> dTMP. dUMP + 5,10-Methylenetetrahydrofolate <=> Dihydrofolate + dTMP (R02101, EC 2.1.1.45). Catalysed by thymidylate synthase: thyA (LMI_0129).
Step 5: dTMP <=> dTDP. ATP + dTMP <=> ADP + dTDP (R02094, EC 2.7.4.9). Catalysed by dTMP kinase: tmk (LMI_1729).
Step 6: dTDP <=> dTTP. ATP + dTDP <=> ADP + dTTP (R02093, EC 2.7.4.6). Catalysed by nucleoside-diphosphate kinase: ndk.

## Reaction sequence 19
Step 1: IMP <=> Xanthosine 5'-phosphate. IMP + NAD+ + H2O <=> Xanthosine 5'-phosphate + NADH + H+ (R01130, EC 1.1.1.205). Catalysed by IMP dehydrogenase: LMI_0172, guaB (LMI_1901).
Step 2: Xanthosine 5'-phosphate <=> GMP. ATP + Xanthosine 5'-phosphate + Ammonia <=> AMP + Diphosphate + GMP (R01230, EC 6.3.5.2). Catalysed by GMP synthase (glutamine-hydrolysing): guaA (LMI_1900). Alternatively: ATP + Xanthosine 5'-phosphate + L-Glutamine + H2O <=> AMP + Diphosphate + GMP + L-Glutamate (R01231, EC 6.3.5.2). Catalysed by GMP synthase (glutamine-hydrolysing): guaA.
Step 3: GMP <=> GDP. ATP + GMP <=> ADP + GDP (R00332, EC 2.7.4.8). Catalysed by guanylate kinase: gmk (LMI_2642).
Step 4: GDP <=> GTP. ATP + GDP <=> ADP + GTP (R00330, EC 2.7.4.6). Catalysed by nucleoside-diphosphate kinase: ndk.

## Reaction sequence 20
Step 1: UMP <=> UDP. ATP + UMP <=> ADP + UDP (R00158, EC 2.7.4.22). Catalysed by uridylate kinase: pyrH (LMI_1893).
Step 2: UDP <=> UTP. ATP + UDP <=> ADP + UTP (R00156, EC 2.7.4.6). Catalysed by nucleoside-diphosphate kinase: ndk.
Step 3: UTP <=> CTP. ATP + UTP + Ammonia <=> ADP + Orthophosphate + CTP (R00571, EC 6.3.4.2). Catalysed by CTP synthase: pyrG (LMI_1951). Alternatively: ATP + UTP + L-Glutamine + H2O <=> ADP + Orthophosphate + CTP + L-Glutamate (R00573, EC 6.3.4.2). Catalysed by CTP synthase: pyrG.
Step 4: CTP <=> CDP. ATP + CDP <=> ADP + CTP (R00570, EC 2.7.4.6). Catalysed by nucleoside-diphosphate kinase: ndk.

## Reaction sequence 21
Step 1: L-Histidine <=> Urocanate. L-Histidine <=> Urocanate + Ammonia (R01168, EC 4.3.1.3). Catalysed by histidine ammonia-lyase: hutH (LMI_1746), LMI_1784.
Step 2: Urocanate <=> 4-Imidazolone-5-propanoate. 4-Imidazolone-5-propanoate <=> Urocanate + H2O (R02914, EC 4.2.1.49). Catalysed by urocanate hydratase: hutU (LMI_1747).
Step 3: 4-Imidazolone-5-propanoate <=> N-Formimino-L-glutamate. 4-Imidazolone-5-propanoate + H2O <=> N-Formimino-L-glutamate (R02288, EC 3.5.2.7). Catalysed by imidazolonepropionase: hutI (LMI_2448).
Step 4: N-Formimino-L-glutamate <=> N-Formyl-L-glutamate. N-Formimino-L-glutamate + H2O <=> N-Formyl-L-glutamate + Ammonia (R02286, EC 3.5.3.13). Catalysed by formimidoylglutamate deiminase: LMI_0467.
Step 5: N-Formyl-L-glutamate <=> L-Glutamate. N-Formyl-L-glutamate + H2O <=> Formate + L-Glutamate (R00525, EC 3.5.1.68). Catalysed by N-formylglutamate deformylase: LMI_0466.

## Reaction sequence 22
Step 1: L-Aspartate <=> Iminoaspartate. L-Aspartate + Oxygen <=> Iminoaspartate + Hydrogen peroxide (R00481, EC 1.4.3.16). Catalysed by L-aspartate oxidase: nadB (LMI_2089).
Step 2: Iminoaspartate <=> Quinolinate. Quinolinate + 2 H2O + Orthophosphate <=> Iminoaspartate + Glycerone phosphate (R04292, EC 2.5.1.72). Catalysed by quinolinate synthase: nadA (LMI_2090).
Step 3: Quinolinate <=> Nicotinate D-ribonucleotide. Nicotinate D-ribonucleotide + Diphosphate + CO2 <=> Quinolinate + 5-Phospho-alpha-D-ribose 1-diphosphate (R03348, EC 2.4.2.19). Catalysed by nicotinate-nucleotide pyrophosphorylase (carboxylating): nadC (LMI_2077).
Step 4: Nicotinate D-ribonucleotide <=> Deamino-NAD+. ATP + Nicotinate D-ribonucleotide <=> Diphosphate + Deamino-NAD+ (R03005, EC 2.7.7.18). Catalysed by nicotinate-nucleotide adenylyltransferase: nadD (LMI_1546).
Step 5: Deamino-NAD+ <=> NAD+. ATP + Deamino-NAD+ + L-Glutamine + H2O <=> AMP + Diphosphate + NAD+ + L-Glutamate (R00257, EC 6.3.5.1). Catalysed by NAD+ synthase (glutamine-hydrolysing): nadE (LMI_2149).

## Reaction sequence 23
Step 1: D-Fructose 6-phosphate + D-Glyceraldehyde 3-phosphate <=> D-Erythrose 4-phosphate + D-Xylulose 5-phosphate (R01067, EC 2.2.1.1). Catalysed by transketolase: tktA (LMI_2984).
Step 2: D-Erythrose 4-phosphate + D-Fructose 6-phosphate <=> Sedoheptulose 7-phosphate + D-Glyceraldehyde 3-phosphate. Sedoheptulose 7-phosphate + D-Glyceraldehyde 3-phosphate <=> D-Erythrose 4-phosphate + D-Fructose 6-phosphate (R08575, EC 2.2.1.2). Catalysed by transaldolase: tal (LMI_3023).
Step 3: Sedoheptulose 7-phosphate + D-Glyceraldehyde 3-phosphate <=> D-Ribose 5-phosphate + D-Xylulose 5-phosphate (R01641, EC 2.2.1.1). Catalysed by transketolase: tktA.
Step 4: D-Xylulose 5-phosphate <=> D-Ribulose 5-phosphate. D-Ribulose 5-phosphate <=> D-Xylulose 5-phosphate (R01529, EC 5.1.3.1). Catalysed by ribulose-phosphate 3-epimerase: rpe (LMI_2153).
Step 5: D-Ribulose 5-phosphate <=> D-Ribose 5-phosphate. D-Ribose 5-phosphate <=> D-Ribulose 5-phosphate (R01056, EC 5.3.1.6). Catalysed by ribose 5-phosphate isomerase A: rpiA (LMI_3038); ribose 5-phosphate isomerase B: LMI_0870.

## Reaction sequence 24
Step 1: Pantothenate <=> D-4'-Phosphopantothenate. ATP + Pantothenate <=> ADP + D-4'-Phosphopantothenate (R03018, EC 2.7.1.33). Catalysed by type III pantothenate kinase: coaX (LMI_1155).
Step 2: D-4'-Phosphopantothenate <=> (R)-4'-Phosphopantothenoyl-L-cysteine. CTP + D-4'-Phosphopantothenate + L-Cysteine <=> CMP + Diphosphate + (R)-4'-Phosphopantothenoyl-L-cysteine (R04231, EC 6.3.2.5). Catalysed by phosphopantothenoylcysteine decarboxylase / phosphopantothenate---cysteine ligase: coaBC (LMI_0643).
Step 3: (R)-4'-Phosphopantothenoyl-L-cysteine <=> Pantetheine 4'-phosphate. (R)-4'-Phosphopantothenoyl-L-cysteine <=> Pantetheine 4'-phosphate + CO2 (R03269, EC 4.1.1.36). Catalysed by phosphopantothenoylcysteine decarboxylase / phosphopantothenate---cysteine ligase: coaBC.
Step 4: Pantetheine 4'-phosphate <=> Dephospho-CoA. ATP + Pantetheine 4'-phosphate <=> Diphosphate + Dephospho-CoA (R03035, EC 2.7.7.3). Catalysed by pantetheine-phosphate adenylyltransferase: coaD (LMI_0301).
Step 5: Dephospho-CoA <=> CoA. ATP + Dephospho-CoA <=> ADP + CoA (R00130, EC 2.7.1.24). Catalysed by dephospho-CoA kinase: coaE (LMI_1591).

## Reaction sequence 25
Step 1: Pimeloyl-[acyl-carrier protein] <=> 8-Amino-7-oxononanoate. Pimeloyl-[acyl-carrier protein] + L-Alanine <=> 8-Amino-7-oxononanoate + Acyl-carrier protein + CO2 (R10124, EC 2.3.1.47). Catalysed by 8-amino-7-oxononanoate synthase: bioF (LMI_1596).
Step 2: New starting compound: Pimeloyl-CoA <=> 8-Amino-7-oxononanoate. Pimeloyl-CoA + L-Alanine <=> 8-Amino-7-oxononanoate + CoA + CO2 (R03210, EC 2.3.1.47). Catalysed by 8-amino-7-oxononanoate synthase: bioF.
Step 3: 8-Amino-7-oxononanoate <=> 7,8-Diaminononanoate. S-Adenosyl-L-methionine + 8-Amino-7-oxononanoate <=> S-Adenosyl-4-methylthio-2-oxobutanoate + 7,8-Diaminononanoate (R03231, EC 2.6.1.62). Catalysed by adenosylmethionine---8-amino-7-oxononanoate aminotransferase: bioA (LMI_1594).
Step 4: 7,8-Diaminononanoate <=> Dethiobiotin. ATP + 7,8-Diaminononanoate + CO2 <=> ADP + Orthophosphate + Dethiobiotin (R03182, EC 6.3.3.3). Catalysed by dethiobiotin synthetase: bioD (LMI_1598).
Step 5: Dethiobiotin <=> Biotin. Dethiobiotin + Sulfur donor + 2 S-Adenosyl-L-methionine + 2 e- + 2 H+ <=> Biotin + 2 L-Methionine + 2 5'-Deoxyadenosine (R01078, EC 2.8.1.6). Catalysed by biotin synthase: bioB (LMI_1595).

## Reaction sequence 26
Step 1: IMP <=> N6-(1,2-Dicarboxyethyl)-AMP. GTP + IMP + L-Aspartate <=> GDP + Orthophosphate + N6-(1,2-Dicarboxyethyl)-AMP (R01135, EC 6.3.4.4). Catalysed by adenylosuccinate synthase: purA (LMI_0832).
Step 2: N6-(1,2-Dicarboxyethyl)-AMP <=> AMP. N6-(1,2-Dicarboxyethyl)-AMP <=> Fumarate + AMP (R01083, EC 4.3.2.2). Catalysed by adenylosuccinate lyase: purB (LMI_2088).
Step 3: AMP <=> ADP. ATP + AMP <=> 2 ADP (R00127, EC 2.7.4.3). Catalysed by adenylate kinase: adk (LMI_1819).
Step 4: ADP <=> ATP. ATP + NDP <=> ADP + Nucleoside triphosphate (R00331, EC 2.7.4.6). Catalysed by nucleoside-diphosphate kinase: ndk.

## Reaction sequence 27
Step 1: D-Ribulose 5-phosphate <=> D-Arabinose 5-phosphate. D-Arabinose 5-phosphate <=> D-Ribulose 5-phosphate (R01530, EC 5.3.1.13). Catalysed by arabinose-5-phosphate isomerase: kdsD (LMI_1234).
Step 2: D-Arabinose 5-phosphate <=> 3-Deoxy-D-manno-octulosonate 8-phosphate. 3-Deoxy-D-manno-octulosonate 8-phosphate + Orthophosphate <=> Phosphoenolpyruvate + D-Arabinose 5-phosphate + H2O (R03254, EC 2.5.1.55). Catalysed by 2-dehydro-3-deoxyphosphooctonate aldolase (KDO 8-P synthase): kdsA (LMI_1950).
Step 3: 3-Deoxy-D-manno-octulosonate 8-phosphate <=> 3-Deoxy-D-manno-octulosonate. 3-Deoxy-D-manno-octulosonate 8-phosphate + H2O <=> 3-Deoxy-D-manno-octulosonate + Orthophosphate (R03350, EC 3.1.3.45). Catalysed by 3-deoxy-D-manno-octulosonate 8-phosphate phosphatase (KDO 8-P phosphatase): kdsC (LMI_1233).
Step 4: 3-Deoxy-D-manno-octulosonate <=> CMP-3-deoxy-D-manno-octulosonate. CTP + 3-Deoxy-D-manno-octulosonate <=> Diphosphate + CMP-3-deoxy-D-manno-octulosonate (R03351, EC 2.7.7.38). Catalysed by 3-deoxy-manno-octulosonate cytidylyltransferase (CMP-KDO synthetase): kdsB (LMI_1021).

## Reaction sequence 28
Step 1: Glycine + Lipoylprotein <=> [Protein]-S8-aminomethyldihydrolipoyllysine + CO2 (R03425, EC 1.4.4.2). Catalysed by glycine cleavage system P protein (glycine dehydrogenase) subunit 1: gcvPA (LMI_2998); glycine cleavage system P protein (glycine dehydrogenase) subunit 2: gcvPB (LMI_3000).
Step 2: [Protein]-S8-aminomethyldihydrolipoyllysine + Tetrahydrofolate <=> Dihydrolipoylprotein + 5,10-Methylenetetrahydrofolate + Ammonia (R04125, EC 2.1.2.10). Catalysed by glycine cleavage system T protein (aminomethyltransferase): gcvT (LMI_2996).
Step 3: Dihydrolipoylprotein <=> Lipoylprotein. Dihydrolipoylprotein + NAD+ <=> Lipoylprotein + NADH + H+ (R03815, EC 1.8.1.4). Catalysed by dihydrolipoyl dehydrogenase: lpdA.
Step 4: From the substrate of step 2: Glycine + Tetrahydrofolate <=> Ammonia + 5,10-Methylenetetrahydrofolate. Glycine + Tetrahydrofolate + NAD+ <=> 5,10-Methylenetetrahydrofolate + Ammonia + CO2 + NADH + H+ (R01221, EC 1.4.1.27). Catalysed by glycine cleavage system P protein (glycine dehydrogenase) subunit 1: gcvPA; glycine cleavage system P protein (glycine dehydrogenase) subunit 2: gcvPB; dihydrolipoyl dehydrogenase: lpdA; glycine cleavage system T protein (aminomethyltransferase): gcvT; glycine cleavage system H protein: gcvH (LMI_2997).

## Reaction sequence 29 (genes listed for only part of it)
Step 1: Acetyl-CoA <=> Malonyl-CoA. ATP + Acetyl-CoA + HCO3- <=> ADP + Orthophosphate + Malonyl-CoA (R00742, EC 6.4.1.2). Catalysed by acetyl-CoA carboxylase, biotin carboxylase subunit: accC (LMI_0803); acetyl-CoA carboxylase carboxyl transferase subunit alpha: accA (LMI_2110); acetyl-CoA carboxylase carboxyl transferase subunit beta: accD (LMI_1541); acetyl-CoA carboxylase biotin carboxyl carrier protein: accB (LMI_0804).
Step 2: Malonyl-CoA <=> Malonyl-[acyl-carrier protein]. Malonyl-CoA + Acyl-carrier protein <=> CoA + Malonyl-[acyl-carrier protein] (R01626, EC 2.3.1.39). Catalysed by [acyl-carrier-protein] S-malonyltransferase: fabD (LMI_1734).
Step 3: From the substrate of step 1: Acetyl-CoA <=> Acetyl-[acyl-carrier protein]. Reaction R01624. No gene is listed for this step.
Step 4: Acetyl-[acyl-carrier protein] + Malonyl-[acyl-carrier protein] <=> Acetoacetyl-[acp]. Reaction R04355 (LMI_0475, fabF), as in step 1 of reaction sequence 1.
  Alternative to steps 3-4: Acetyl-CoA + Malonyl-[acyl-carrier protein] <=> Acetoacetyl-[acp]. Acetyl-CoA + Malonyl-[acyl-carrier protein] <=> Acetoacetyl-[acp] + CoA + CO2 (R10707, EC 2.3.1.180). Catalysed by 3-oxoacyl-[acyl-carrier-protein] synthase III: fabH (LMI_1735).

## Reaction sequence 30
Step 1: D-Glucose 1-phosphate <=> dTDP-glucose. dTTP + D-Glucose 1-phosphate <=> Diphosphate + dTDP-glucose (R02328, EC 2.7.7.24). Catalysed by glucose-1-phosphate thymidylyltransferase: rmlA (LMI_2889).
Step 2: dTDP-glucose <=> dTDP-4-oxo-6-deoxy-D-glucose. dTDP-glucose <=> dTDP-4-oxo-6-deoxy-D-glucose + H2O (R06513, EC 4.2.1.46). Catalysed by dTDP-glucose 4,6-dehydratase: rmlB (LMI_2890).
Step 3: dTDP-4-oxo-6-deoxy-D-glucose <=> dTDP-4-dehydro-beta-L-rhamnose (R06514, EC 5.1.3.13). Catalysed by dTDP-4-dehydrorhamnose 3,5-epimerase: LMI_2133.
Step 4: dTDP-4-dehydro-beta-L-rhamnose <=> dTDP-L-rhamnose. dTDP-L-rhamnose + NADP+ <=> dTDP-4-dehydro-beta-L-rhamnose + NADPH + H+ (R02777, EC 1.1.1.133). Catalysed by dTDP-4-dehydrorhamnose reductase: rmlD (LMI_2134).

## Reaction sequence 31
Step 1: Octanoyl-[acp] <=> [Lipoyl-carrier protein E2]-N6-octanoyl-L-lysine. Octanoyl-[acp] + Lipoyl-carrier protein E2 <=> [Lipoyl-carrier protein E2]-N6-octanoyl-L-lysine + Acyl-carrier protein (R12427, EC 2.3.1.181). Catalysed by lipoyl(octanoyl) transferase: lipB (LMI_1528).
Step 2: [Lipoyl-carrier protein E2]-N6-octanoyl-L-lysine <=> Enzyme N6-(dihydrolipoyl)lysine. [Lipoyl-carrier protein E2]-N6-octanoyl-L-lysine + [Fe-S] cluster scaffold protein carrying a [4Fe-4S]2+ cluster + 2 S-Adenosyl-L-methionine + 2 Reduced [2Fe-2S] ferredoxin + 8 H+ <=> Enzyme N6-(dihydrolipoyl)lysine + [Fe-S] cluster scaffold protein + 2 Hydrogen sulfide + 4 Fe2+ + 2 L-Methionine + 2 5'-Deoxyadenosine + 2 Oxidized [2Fe-2S] ferredoxin (R12423, EC 2.8.1.8). Catalysed by lipoyl synthase: lipA (LMI_2139).
Step 3: From the substrate of step 1: Octanoyl-[acp] <=> [Glycine cleavage system H]-N6-octanoyl-L-lysine. Octanoyl-[acp] + Glycine cleavage system H <=> [Glycine cleavage system H]-N6-octanoyl-L-lysine + Acyl-carrier protein (R12428, EC 2.3.1.181). Catalysed by lipoyl(octanoyl) transferase: lipB.

This pathway is Metabolic pathways - Legionella micdadei.
KEGG pathway tmc01100
